gapseq_com (YunliEricHsieh/IMIC): trans, trans-farnesyl diphosphate biosynthesis
Organism: an organism or community that the file does not name
7 reactions and 8 genes.
The model file names no subsystems; reactions are grouped by the subsystem or pathway that their identifiers have in BiGG, VMH, KEGG or MetaCyc, so a group may be only a fragment of its pathway.

1. Isopentenyl-diphosphate delta3-delta2-isomerase (MNXR100796_c8)
   Isopentenyldiphosphate-c0 → DMAPP-c0  (c 8)
   Genes: HLX50_11720

2. GPPSYN-RXN (MNXR97512_c8)
   DMAPP-c0 + Isopentenyldiphosphate-c0 → H+-c0 + Geranyldiphosphate-c0 + PPi-c0  (c 8)
   Genes: HLX50_04925

3. Geranyl-diphosphate:isopentenyl-diphosphate geranyltrans-transferase (MNXR191085_c8)
   Geranyldiphosphate-c0 + Isopentenyldiphosphate-c0 → H+-c0 + PPi-c0 + Farnesyldiphosphate-c0  (c 8)
   Genes: HLX50_04225

4. GPPSYN-RXN (MNXR97512_c8_r)
   H+-c0 + Geranyldiphosphate-c0 + PPi-c0 → DMAPP-c0 + Isopentenyldiphosphate-c0  (c 8)
   Genes: HLX50_10080 or HLX50_22065

5. Isopentenyl-diphosphate delta3-delta2-isomerase (MNXR100796_c8_r)
   DMAPP-c0 → Isopentenyldiphosphate-c0  (c 8)
   Genes: HLX50_06850

6. Isopentenyl phosphate isomerase (MNXR137709_c8)
   Isopentenyl phosphate-c0 → DMAP-c0  (c 8)
   Genes: HLX50_22365

7. Isopentenyl phosphate isomerase (MNXR137709_c8_r)
   DMAP-c0 → Isopentenyl phosphate-c0  (c 8)
   Genes: HLX50_20660

Genes: HLX50_11720, HLX50_04925, HLX50_04225, HLX50_22365, HLX50_06850, HLX50_10080, HLX50_22065, HLX50_20660